iCBI665 (maranasgroup/iCTH669): Glycerophospholipid metabolism
Organism: an organism or community that the file does not name
4 reactions and 3 genes.
The model file names no subsystems; reactions are grouped by the subsystem or pathway that their identifiers have in BiGG, VMH, KEGG or MetaCyc, so a group may be only a fragment of its pathway.

1. CDP-diacylglycerol:phosphatidylglycerol 3-phosphatidyltransferase, EC 2.7.8.-
   cpd11427 + Phosphatidylglycerol -> Cardiolipin + CMP + H plus  (cytosol_0)
   Genes: CLO1313_RS04380_CDS_1 [CLO1313_RS04380]

2. Glycerol 3 phosphate dehydrogenase  NAD, EC 1.1.1.8, 1.1.1.94
   Glycerone phosphate + H plus + NADH -> Glycerol 3 phosphate + NAD  (cytosol_0)
   Genes: CLO1313_RS06065_CDS_1 [CLO1313_RS06065]

3. CDP-diacylglycerol:sn-glycerol-3-phosphate 3-phosphatidyltransferase, EC 2.7.8.5
   cpd11427 + Glycerol 3 phosphate -> CMP + cpd11454  (cytosol_0)
   Genes: CLO1313_RS06480_CDS_1 [CLO1313_RS06480]

4. cardiolipin synthase, EC 2.7.8.-
   2 Phosphatidylglycerol -> Cardiolipin + Glycerol  (cytosol_0)
   Genes: CLO1313_RS04380_CDS_1 [CLO1313_RS04380]

Genes: CLO1313_RS06065_CDS_1, CLO1313_RS06480_CDS_1, CLO1313_RS04380_CDS_1